A KEGG organism pathway
Organism: Rhodococcus sp. NJ-530 (Prokaryotes > Bacteria > Actinomycetota > Rhodococcus)
The steps and any description are KEGG's general ones. This genome's genes are matched to them by orthology.
Only part of this genome's gene assignments is listed here.

[Reactions]
  N4-Acetylaminobutanal => 4-Acetamidobutanoate. N4-Acetylaminobutanal + NAD+ + H2O <=> 4-Acetamidobutanoate + NADH + H+ (R05050, EC 1.2.1.3). Catalysed by aldehyde dehydrogenase (NAD+): EHW12_16445.
  4-Guanidinobutanamide => 4-Guanidinobutanoate. 4-Guanidinobutanamide + H2O <=> 4-Guanidinobutanoate + Ammonia (R03180, EC 3.5.1.4). Catalysed by amidase: EHW12_19110.
  Putrescine => 4-Aminobutyraldehyde. Putrescine + Oxygen + H2O <=> 4-Aminobutyraldehyde + Ammonia + Hydrogen peroxide (R01151, EC 1.4.3.10). Catalysed by putrescine oxidase: EHW12_21905.
  4-Aminobutyraldehyde => 4-Aminobutanoate. 4-Aminobutyraldehyde + NADP+ + H2O <=> 4-Aminobutanoate + NADPH + H+ (R01986, EC 1.2.1.3). Catalysed by aldehyde dehydrogenase (NAD+): EHW12_16445.
  4-Aminobutyraldehyde => 4-Aminobutanoate. 4-Aminobutyraldehyde + NAD+ + H2O <=> 4-Aminobutanoate + NADH + H+ (R02549, EC 1.2.1.3). Catalysed by aldehyde dehydrogenase (NAD+): EHW12_16445.
  Peptide => L-Proline. Peptide + H2O <=> L-Proline + Peptide (R00135, EC 3.4.11.5). Catalysed by proline iminopeptidase: pip (EHW12_17925), pip (EHW12_28110).

[Other genes on the map]
  speB (EHW12_02965): guanidinobutyrase / D-arginase [K25365; EC 3.5.3.7, 3.5.3.10]

This pathway is Arginine and proline metabolism - Rhodococcus sp. NJ-530.
KEGG pathway rhon00330
Class: Metabolism > Amino acid metabolism
